One subsystem of AGORA2 Clostridioides difficile QCD 76w55, a genome-scale metabolic model of Clostridioides difficile QCD 76w55, version 2.01: 179 reactions and 209 genes (part 2 of 2).

reaction | equation | compartment | EC | gene rule | PMID
L-histidine reversible transport via proton symport | H+ [extracellular space] + L-histidine [extracellular space] <=> H+ [cytosol] + L-histidine [cytosol] | several | - | - | -
hydroxyphenylacetate transport in via proton symporter | 4-hydroxyphenylacetate [extracellular space] + H+ [extracellular space] <=> 4-hydroxyphenylacetate [cytosol] + H+ [cytosol] | several | - | - | -
Hypoxanthine Transport | Hypoxanthine [extracellular space] <=> Hypoxanthine [cytosol] | several | - | UAA_RS0215540 or UAA_RS0212505 | -
L-isoleucine reversible transport via proton symport | H+ [extracellular space] + L-isoleucine [extracellular space] <=> H+ [cytosol] + L-isoleucine [cytosol] | several | - | UAA_RS0207985 or UAA_RS0206205 or UAA_RS0207990 or UAA_RS0215530 | -
Transport of L-Isoleucine  via Sodium Symport | L-isoleucine [extracellular space] + Sodium [extracellular space] => L-isoleucine [cytosol] + Sodium [cytosol] | several | - | 479832.7.2331_27.peg | -
Indole-3-propionate transport via proton symport reversible | H+ [extracellular space] + Indole-3-propionate [extracellular space] <=> H+ [cytosol] + Indole-3-propionate [cytosol] | several | - | - | -
isethionate transport via ABC system | ATP [cytosol] + H2O [cytosol] + Isethionic acid [extracellular space] => ADP [cytosol] + H+ [cytosol] + Isethionic acid [cytosol] + phosphate [cytosol] | several | - | (UAA_RS0209165 or UAA_RS0216780) and (UAA_RS0206690 or UAA_RS0209170 or UAA_RS0216775) and (UAA_RS0209175 or UAA_RS0213790 or UAA_RS0216770) | -
Isobutyrate transport via proton symport | H+ [extracellular space] + Isobutyrate, 2-Methylpropanoate [extracellular space] <=> H+ [cytosol] + Isobutyrate, 2-Methylpropanoate [cytosol] | several | - | - | -
Isocaproate transport via proton symport | H+ [extracellular space] + Isocaproate [extracellular space] <=> H+ [cytosol] + Isocaproate [cytosol] | several | - | - | -
Isovalerate transport via proton symport | H+ [extracellular space] + Isovalerate, 3-Methylbutanoate [extracellular space] <=> H+ [cytosol] + Isovalerate, 3-Methylbutanoate [cytosol] | several | - | - | -
Lactose transport via proton symport | H+ [extracellular space] + Lactose [extracellular space] <=> H+ [cytosol] + Lactose [cytosol] | several | - | UAA_RS0213030 | -
L-cysteate transport via ABC system | L-cysteate(1-) [extracellular space] + ATP [cytosol] + H2O [cytosol] => L-cysteate(1-) [cytosol] + ADP [cytosol] + H+ [cytosol] + phosphate [cytosol] | several | - | (UAA_RS0209165 or UAA_RS0216780) and (UAA_RS0209170 or UAA_RS0206690 or UAA_RS0216775) and (UAA_RS0209175 or UAA_RS0213790 or UAA_RS0216770) | -
L-leucine reversible transport via proton symport | H+ [extracellular space] + L-leucine [extracellular space] <=> H+ [cytosol] + L-leucine [cytosol] | several | - | UAA_RS0207990 or UAA_RS0206205 or UAA_RS0207985 or UAA_RS0215530 | -
Transport of L-Leucine via Sodium Symport | L-leucine [extracellular space] + Sodium [extracellular space] => L-leucine [cytosol] + Sodium [cytosol] | several | - | 479832.7.2331_27.peg | -
L-lysine reversible transport via proton symport | H+ [extracellular space] + L-lysine [extracellular space] <=> H+ [cytosol] + L-lysine [cytosol] | several | - | - | -
L-Lactate Reversible Transport via Proton Symport | H+ [extracellular space] + L-lactate [extracellular space] <=> H+ [cytosol] + L-lactate [cytosol] | several | - | - | -
maltohexaose transport via ABC system | ATP [cytosol] + H2O [cytosol] + Maltohexaose [extracellular space] => ADP [cytosol] + H+ [cytosol] + Maltohexaose [cytosol] + phosphate [cytosol] | several | - | UAA_RS0219010 | -
Maltotriose transport via ABC system | ATP [cytosol] + H2O [cytosol] + maltotriose [extracellular space] => ADP [cytosol] + H+ [cytosol] + maltotriose [cytosol] + phosphate [cytosol] | several | 3.6.3 | unknown genes and UAA_RS0219010 and unknown gene | -
maltose transport via ABC system | ATP [cytosol] + H2O [cytosol] + Maltose [extracellular space] => ADP [cytosol] + H+ [cytosol] + Maltose [cytosol] + phosphate [cytosol] | several | 3.6.3.19 | UAA_RS0219010 or (UAA_RS0214295 or UAA_RS0219010) | -
maltose transport via PEP:Pyr PTS | Maltose [extracellular space] + Phosphoenolpyruvate [cytosol] => Maltose 6-phosphate [cytosol] + Pyruvate [cytosol] | several | - | unknown gene and UAA_RS0215830 and (UAA_RS0216970 or UAA_RS0208370 or UAA_RS0214565) and (UAA_RS0208370 or UAA_RS0214565 or UAA_RS0216970) | -
D-mannose transport via PEP:Pyr PTS | D-Mannose [extracellular space] + Phosphoenolpyruvate [cytosol] => D-Mannose 6-phosphate [cytosol] + Pyruvate [cytosol] | several | - | (UAA_RS0218480 or UAA_RS0203275 or UAA_RS0204495 or UAA_RS0207115) or ((UAA_RS0204490 or UAA_RS0203270 or UAA_RS0207110 or UAA_RS0218485) and (UAA_RS0203265 or UAA_RS0204485 or UAA_RS0207105 or UAA_RS0203255 or UAA_RS0218495) and unknown gene and UAA_RS0215830 and (UAA_RS0207095 or UAA_RS0203250 or UAA_RS0218490 or UAA_RS0204480)) | -
L-methionyl-L-alanine transport via ABC system | ATP [cytosol] + H2O [cytosol] + L-methionyl-L-alanine [extracellular space] => ADP [cytosol] + H+ [cytosol] + L-methionyl-L-alanine [cytosol] + phosphate [cytosol] | several | - | (UAA_RS0215365 or UAA_RS0206345) or (UAA_RS0206330 or UAA_RS0215385) or (UAA_RS0215370 or UAA_RS0206340) or (UAA_RS0206335 or UAA_RS0215375) | -
D-methionine transport via ABC system | ATP [cytosol] + H2O [cytosol] + D-Methionine [extracellular space] => ADP [cytosol] + H+ [cytosol] + D-Methionine [cytosol] + phosphate [cytosol] | several | - | UAA_RS0209205 and (UAA_RS0209210 or UAA_RS0210420 or KNZ77_RS07295) and unknown gene | -
L-methionine S-oxide transport via ABC system | ATP [cytosol] + H2O [cytosol] + L-Methionine Sulfoxide [extracellular space] => ADP [cytosol] + H+ [cytosol] + L-Methionine Sulfoxide [cytosol] + phosphate [cytosol] | several | - | UAA_RS0209205 and (KNZ77_RS07295 or UAA_RS0210420 or UAA_RS0209210) and unknown gene | -
L-methionine R-oxide transport via ABC system | ATP [cytosol] + H2O [cytosol] + L-methionine-R-sulfoxide [extracellular space] => ADP [cytosol] + H+ [cytosol] + L-methionine-R-sulfoxide [cytosol] + phosphate [cytosol] | several | - | unknown gene and (UAA_RS0210420 or UAA_RS0209210 or KNZ77_RS07295) and UAA_RS0209205 | -
L-methionine reversible transport via proton symport | H+ [extracellular space] + L-methionine [extracellular space] <=> H+ [cytosol] + L-methionine [cytosol] | several | - | - | -
Menaquinone secretion (menaquinone 7) | Menaquinone 7 [extracellular space] => Menaquinone 7 [cytosol] | several | - | - | -
mannitol transport via PEP:Pyr PTS | D-Mannitol [extracellular space] + Phosphoenolpyruvate [cytosol] => D-Mannitol 1-phosphate [cytosol] + Pyruvate [cytosol] | several | - | unknown gene and UAA_RS0215830 and UAA_RS0213625 and (UAA_RS0213615 or UAA_RS0220300) and (UAA_RS0213620 or UAA_RS0213625) | -
manganese transport in via proton symport | H+ [extracellular space] + Mn2+ [extracellular space] => H+ [cytosol] + Mn2+ [cytosol] | several | - | - | -
molybdate transport via ABC system | ATP [cytosol] + H2O [cytosol] + Molybdate [extracellular space] => ADP [cytosol] + H+ [cytosol] + Molybdate [cytosol] + phosphate [cytosol] | several | 3.6.3.29 | UAA_RS0206400 | -
MOPS transport via ABC system | ATP [cytosol] + H2O [cytosol] + 3-(n-Morpholino)Propanesulfonic Acid [extracellular space] => ADP [cytosol] + H+ [cytosol] + 3-(n-Morpholino)Propanesulfonic Acid [cytosol] + phosphate [cytosol] | several | - | (UAA_RS0209165 or UAA_RS0216780) and (UAA_RS0216770 or UAA_RS0213790 or UAA_RS0209175) and (UAA_RS0216775 or UAA_RS0209170 or UAA_RS0206690) | -
methanesulfonate transport via ABC system (periplasm) | ATP [cytosol] + H2O [cytosol] + methanesulfonate [extracellular space] => ADP [cytosol] + H+ [cytosol] + methanesulfonate [cytosol] + phosphate [cytosol] | several | - | (UAA_RS0209175 or UAA_RS0213790 or UAA_RS0216770) and (UAA_RS0209170 or UAA_RS0206690 or UAA_RS0216775) and (UAA_RS0209165 or UAA_RS0216780) | -
Uptake of Nicotinic Acid | Nicotinate [extracellular space] => Nicotinate [cytosol] | several | - | 479832.7.1831.peg | -
Sodium Proton Antiporter (H:Na Is 1:1) | H+ [extracellular space] + Sodium [cytosol] <=> H+ [cytosol] + Sodium [extracellular space] | several | - | (UAA_RS0210430 or UAA_RS0212475 or UAA_RS0215360) or ((UAA_RS0215360 or UAA_RS0212475 or UAA_RS0210430) and (WP_042520409.1 or nhaC or UAA_RS0204255)) | -
Transport of Ammonium ion | Ammonium [extracellular space] <=> Ammonium [cytosol] | several | 3.2.1.18 | - | -
O2 transport in via diffusion | O2 [extracellular space] => O2 [cytosol] | several | - | - | -
Octadecanoate transport via proton symport | H+ [extracellular space] + octadecanoate (n-C18:0) [extracellular space] => H+ [cytosol] + octadecanoate (n-C18:0) [cytosol] | several | - | - | -
phenylacetate transport in via proton symporter | H+ [extracellular space] + phenylacetate [extracellular space] <=> H+ [cytosol] + phenylacetate [cytosol] | several | - | - | -
Lead (Pb+2) ABC transporter | ATP [cytosol] + H2O [cytosol] + Lead [cytosol] => ADP [cytosol] + H+ [cytosol] + Lead [extracellular space] + phosphate [cytosol] | several | - | UAA_RS0210340 or UAA_RS0216270 or UAA_RS0204920 | -
p-cresol transport via proton symport | H+ [extracellular space] + p-Cresol [extracellular space] <=> H+ [cytosol] + p-Cresol [cytosol] | several | - | - | -
L-phenylalanine reversible transport via proton symport | H+ [extracellular space] + L-phenylalanine [extracellular space] <=> H+ [cytosol] + L-phenylalanine [cytosol] | several | - | - | -
Phenylpyruvate transport in via proton symport reversible | H+ [extracellular space] + keto-phenylpyruvate [extracellular space] <=> H+ [cytosol] + keto-phenylpyruvate [cytosol] | several | - | - | -
phosphate transport via ABC system | ATP [cytosol] + H2O [cytosol] + phosphate [extracellular space] => ADP [cytosol] + H+ [cytosol] + 2 phosphate [cytosol] | several | 3.6.3.27 | UAA_RS0218390 and UAA_RS0218395 and UAA_RS0218440 and UAA_RS0218400 | -
PIt7ir | 3 Sodium [extracellular space] + phosphate [extracellular space] => 3 Sodium [cytosol] + phosphate [cytosol] | several | - | UAA_RS0210815 or UAA_RS0218530 | -
Pantothenate transport via ECF transporter | ATP [cytosol] + H2O [cytosol] + (R)-Pantothenate [extracellular space] => ADP [cytosol] + H+ [cytosol] + phosphate [cytosol] + (R)-Pantothenate [cytosol] | several | - | - | -
Propionate transport via proton symport reversible | H+ [cytosol] + Propionate [cytosol] <=> H+ [extracellular space] + Propionate [extracellular space] | several | - | - | -
3-phenylpropionate transport via proton symport, reversible | H+ [extracellular space] + Phenylpropanoate [extracellular space] <=> H+ [cytosol] + Phenylpropanoate [cytosol] | several | - | - | -
L-proline transport via ABC system | ATP [cytosol] + H2O [cytosol] + L-proline [extracellular space] => ADP [cytosol] + H+ [cytosol] + phosphate [cytosol] + L-proline [cytosol] | several | - | UAA_RS0218145 or UAA_RS0206575 | -
L-Proline Reversible Transport via Proton Symport | H+ [extracellular space] + L-proline [extracellular space] <=> H+ [cytosol] + L-proline [cytosol] | several | - | - | -
Putrescine-ABC transport | ATP [cytosol] + H2O [cytosol] + Putrescine [extracellular space] => ADP [cytosol] + H+ [cytosol] + phosphate [cytosol] + Putrescine [cytosol] | several | 3.6.3.31 | unknown gene and UAA_RS0206840 and unknown gene and (UAA_RS0206830 or UAA_RS0217585) and UAA_RS0206845 and UAA_RS0206835 and unknown gene | -
Pyridoxamine transport via ECF transporter | ATP [cytosol] + H2O [cytosol] + Pyridoxamine [extracellular space] => ADP [cytosol] + H+ [cytosol] + phosphate [cytosol] + Pyridoxamine [cytosol] | several | - | - | -
Pyridoxine transport via ECF transporter | ATP [cytosol] + H2O [cytosol] + Pyridoxine [extracellular space] => ADP [cytosol] + H+ [cytosol] + phosphate [cytosol] + Pyridoxine [cytosol] | several | - | 479832.7.2103_18.peg or 479832.7.3590_18.peg | -
riboflavin transport in via proton symport reversible | H+ [extracellular space] + Riboflavin [extracellular space] <=> H+ [cytosol] + Riboflavin [cytosol] | several | - | UAA_RS0202535 | -
salicin transport via PEP:Pyr PTS | Phosphoenolpyruvate [cytosol] + Salicin [extracellular space] => Pyruvate [cytosol] + Salicin 6-phosphate [cytosol] | several | - | (UAA_RS0217330 or UAA_RS0217525 or UAA_RS0206140 or UAA_RS0203655 or UAA_RS0217435) and (UAA_RS0217525 or UAA_RS0217330 or UAA_RS0217435 or UAA_RS0206140 or UAA_RS0203655) and unknown gene and UAA_RS0215830 and (UAA_RS0217525 or UAA_RS0217330 or UAA_RS0203655 or UAA_RS0206140 or UAA_RS0217435) | -
D sorbitol transport via PEPPyr PTS | Phosphoenolpyruvate [cytosol] + D-glucitol [extracellular space] => Pyruvate [cytosol] + D-Sorbitol 6-phosphate [cytosol] | several | - | UAA_RS0214085 and unknown gene and UAA_RS0215830 and (UAA_RS0214070 or UAA_RS0205875) and (UAA_RS0205865 or UAA_RS0214090) | -
D sorbitol transport in via proton symport | H+ [extracellular space] + D-glucitol [extracellular space] <=> H+ [cytosol] + D-glucitol [cytosol] | several | - | - | -
L-serine reversible transport via proton symport | H+ [extracellular space] + L-serine [extracellular space] <=> H+ [cytosol] + L-serine [cytosol] | several | - | - | -
spermidine transport via ABC system | ATP [cytosol] + H2O [cytosol] + Spermidine [extracellular space] => ADP [cytosol] + H+ [cytosol] + phosphate [cytosol] + Spermidine [cytosol] | several | 3.6.3.31 | (UAA_RS0217585 or UAA_RS0206830) and UAA_RS0206845 and UAA_RS0206835 and unknown gene and UAA_RS0206840 and unknown genes | -
stachyose transport via ABC system (import) | ATP [cytosol] + H2O [cytosol] + Stachyose [extracellular space] => ADP [cytosol] + H+ [cytosol] + phosphate [cytosol] + Stachyose [cytosol] | several | - | - | -
succinate transport via proton symport | H+ [extracellular space] + Succinate [extracellular space] <=> H+ [cytosol] + Succinate [cytosol] | several | - | - | -
sucrose transport via PEP:Pyr PTS | Phosphoenolpyruvate [cytosol] + Sucrose [extracellular space] => Pyruvate [cytosol] + Sucrose 6-phosphate [cytosol] | several | 2.7.1.69 | UAA_RS0204365 and UAA_RS0204365 and unknown gene and UAA_RS0215830 | -
sulfoacetate transport via ABC system | ATP [cytosol] + H2O [cytosol] + sulfoacetate [extracellular space] => ADP [cytosol] + H+ [cytosol] + phosphate [cytosol] + sulfoacetate [cytosol] | several | - | (UAA_RS0216780 or UAA_RS0209165) and (UAA_RS0209175 or UAA_RS0216770 or UAA_RS0213790) and (UAA_RS0216775 or UAA_RS0209170 or UAA_RS0206690) | -
sulfate transport via ABC system | ATP [cytosol] + H2O [cytosol] + sulfate [extracellular space] => ADP [cytosol] + H+ [cytosol] + phosphate [cytosol] + sulfate [cytosol] | several | 3.6.3.25 | unknown genes and UAA_RS0213515 and unknown gene | -
taurine transport via ABC system | ATP [cytosol] + H2O [cytosol] + Taurine [extracellular space] => ADP [cytosol] + H+ [cytosol] + phosphate [cytosol] + Taurine [cytosol] | several | 3.6.3.36 | (UAA_RS0209165 or UAA_RS0216780) and (UAA_RS0206690 or UAA_RS0209170 or UAA_RS0216775) and (UAA_RS0213790 or UAA_RS0216770 or UAA_RS0209175) | -
thiamine transport via ABC system | ATP [cytosol] + H2O [cytosol] + Thiamin [extracellular space] => ADP [cytosol] + H+ [cytosol] + phosphate [cytosol] + Thiamin [cytosol] | several | - | 479832.7.1477_24.peg or 479832.7.1504_25.peg or 479832.7.1555_25.peg or 479832.7.1556_43.peg or 479832.7.1557_44.peg | -
Thiamine Transport in via Proton Antiport | H+ [cytosol] + Thiamin [extracellular space] <=> H+ [extracellular space] + Thiamin [cytosol] | several | - | UAA_RS0210755 | -
L-threonine reversible transport via proton symport | H+ [extracellular space] + L-threonine [extracellular space] <=> H+ [cytosol] + L-threonine [cytosol] | several | - | - | -
Trimethylamine transport via proton symport, reversible | H+ [extracellular space] + trimethylamine [extracellular space] <=> H+ [cytosol] + trimethylamine [cytosol] | several | - | - | -
trehalose transport via PEP:Pyr PTS | Phosphoenolpyruvate [cytosol] + Trehalose [extracellular space] => Pyruvate [cytosol] + alpha,alpha-Trehalose 6-phosphate [cytosol] | several | 2.7.1.69 | UAA_RS0217535 and UAA_RS0217535 and unknown gene and UAA_RS0215830 | -
L-tryptophan reversible transport via proton symport | H+ [extracellular space] + L-tryptophan [extracellular space] <=> H+ [cytosol] + L-tryptophan [cytosol] | several | - | - | -
L-tyrosine reversible transport via proton symport | H+ [extracellular space] + L-tyrosine [extracellular space] <=> H+ [cytosol] + L-tyrosine [cytosol] | several | - | - | -
uracil transport in via proton symport | H+ [extracellular space] + uracil [extracellular space] => H+ [cytosol] + uracil [cytosol] | several | - | UAA_RS0210755 or (UAA_RS0214985 or WP_009891593.1) | -
L-valine reversible transport via proton symport | H+ [extracellular space] + L-valine [extracellular space] <=> H+ [cytosol] + L-valine [cytosol] | several | - | UAA_RS0207985 or UAA_RS0206205 or UAA_RS0207990 or UAA_RS0215530 | -
L-Valine Transport in via Sodium Symport | Sodium [extracellular space] + L-valine [extracellular space] => Sodium [cytosol] + L-valine [cytosol] | several | - | 479832.7.2331_27.peg | -
xanthine transport in via proton symport | H+ [extracellular space] + Xanthine [extracellular space] => H+ [cytosol] + Xanthine [cytosol] | several | - | 479832.7.1647.peg or 479832.7.1663.peg or 479832.7.1664.peg | -
D-Xylose Reversible Transport | aldehydo-D-xylose [extracellular space] <=> aldehydo-D-xylose [cytosol] | several | - | UAA_RS0201910 | -
Major Facilitator (Mfs) Tcdb:2.A.18.6.3 | L-glutamate [extracellular space] + Sodium [extracellular space] => L-glutamate [cytosol] + Sodium [cytosol] | several | - | UAA_RS0215485 or (UAA_RS0212870 or UAA_RS0214705) or UAA_RS0210895 | -
Major Facilitator(MFS) TCDB:2.A.1.14.6 | Chloride [extracellular space] <=> Chloride [cytosol] | several | - | UAA_RS0205260 | -
7-Aminoclonazepam transport, reversible, hypothetical reaction | 7-Aminoclonazepam [extracellular space] <=> 7-Aminoclonazepam [cytosol] | several | - | - | -
7-Amino Nitrozepam transport, reversible, hypothetical reaction | 7-Amino Nitrozepam [extracellular space] <=> 7-Amino Nitrozepam [cytosol] | several | - | - | -
Chloramphenicol transport, reversible, hypothetical reaction | Chloramphenicol [extracellular space] <=> Chloramphenicol [cytosol] | several | - | - | -
Clonazepam transport, reversible, hypothetical reaction | Clonazepam [extracellular space] <=> Clonazepam [cytosol] | several | - | - | -
Nitrosochloramphenicol transport, reversible, hypothetical reaction | Nitrosochloramphenicol [extracellular space] <=> Nitrosochloramphenicol [cytosol] | several | - | - | -
Nitrazepam transport, reversible, hypothetical reaction | Nitrazepam, Benzalin, Neozepam [extracellular space] <=> Nitrazepam, Benzalin, Neozepam [cytosol] | several | - | - | -
Copper transport via ABC system | ATP [cytosol] + Cu2+ [extracellular space] + H2O [cytosol] => ADP [cytosol] + Cu2+ [cytosol] + H+ [cytosol] + phosphate [cytosol] | several | 3.6.3.4 | WP_009890244.1 or UAA_RS0204920 or UAA_RS0210340 or UAA_RS0216270 | -
Copper export via ATPase | ATP [cytosol] + Cu2+ [cytosol] + H2O [cytosol] => ADP [cytosol] + Cu2+ [extracellular space] + H+ [cytosol] + phosphate [cytosol] | several | 3.6.3, 3.6.3.4 | UAA_RS0216270 or UAA_RS0210340 or UAA_RS0204920 or WP_009890244.1 | -
H+/K+ Gastric/Non-Gastric P-ATPase And ABC ATPase | ATP [cytosol] + H2O [cytosol] + potassium [extracellular space] => ADP [cytosol] + H+ [extracellular space] + potassium [cytosol] + phosphate [cytosol] | several | 3.6.3.10, 3.6.3.12 | UAA_RS0210110 or UAA_RS0210105 or UAA_RS0210115 | -
potassium transport via uniport reversible (facilitated diffusion) | potassium [extracellular space] <=> potassium [cytosol] | several | - | - | -
potassium proton antiporter irreversible | H+ [extracellular space] + potassium [cytosol] => H+ [cytosol] + potassium [extracellular space] | several | - | UAA_RS0205505 or UAA_RS0205510 | -
Zinc transport out via antiport | H+ [extracellular space] + potassium [extracellular space] + Zinc [cytosol] <=> H+ [cytosol] + potassium [cytosol] + Zinc [extracellular space] | several | - | - | -
magnesium transport via ABC system | ATP [cytosol] + H2O [cytosol] + magnesium [extracellular space] => ADP [cytosol] + H+ [cytosol] + magnesium [cytosol] + phosphate [cytosol] | several | 3.6.3.2 | - | -
magnesium transport in/out via permease (no H+) | magnesium [cytosol] <=> magnesium [extracellular space] | several | - | (KNZ77_RS10340 or mgtE or KNZ77_RS06970) or UAA_RS0211335 | -
D-ribose transport out via ABC system | ATP [cytosol] + H2O [cytosol] + D-ribose [cytosol] => ADP [cytosol] + H+ [cytosol] + phosphate [cytosol] + D-ribose [extracellular space] | several | - | unknown gene and (UAA_RS0203345 or UAA_RS0210080) and (UAA_RS0203340 or UAA_RS0210090) and (UAA_RS0203350 or UAA_RS0210085) | -
D-ribose transport via ABC system | ATP [cytosol] + H2O [cytosol] + D-ribose [extracellular space] => ADP [cytosol] + H+ [cytosol] + phosphate [cytosol] + D-ribose [cytosol] | several | 3.6.3.17 | unknown gene and (UAA_RS0210080 or UAA_RS0203345) and (UAA_RS0203340 or UAA_RS0210090) and (UAA_RS0210085 or UAA_RS0203350) | -

Subsystem: Transport, extracellular